One subsystem of iECSF_1327 (pascalaldo/bigg_models_data), a genome-scale metabolic model of an organism or community that the file does not name: 330 reactions and 237 genes (part 2 of 2).
The model file names no subsystems; reactions are grouped by the subsystem or pathway that their identifiers have in BiGG, VMH, KEGG or MetaCyc, so a group may be only a fragment of its pathway.

reaction | equation | compartment | EC | gene rule | PMID
L-leucine reversible transport via proton symport (periplasm) | H+ [periplasm] + L-Leucine [periplasm] <=> H+ [cytosol] + L-Leucine [cytosol] | several | - | ECSF_0361 | -
Lipoate transport via proton symport (periplasm) | H+ [periplasm] + Lipoate [periplasm] => H+ [cytosol] + Lipoate [cytosol] | several | - | - | -
L-Lyxose transport via proton symport (periplasm) | H+ [periplasm] + L-Lyxose [periplasm] => H+ [cytosol] + L-Lyxose [cytosol] | several | - | ECSF_3768 | -
D-Malate transport via proton symport (2 H) (periplasm) | 2 H+ [periplasm] + D-Malate [periplasm] => 2 H+ [cytosol] + D-Malate [cytosol] | several | - | ECSF_3356 | -
maltohexaose transport via ABC system (periplasm) | ATP [cytosol] + H2O [cytosol] + Maltohexaose [periplasm] => ADP [cytosol] + H+ [cytosol] + Maltohexaose [cytosol] + Phosphate [cytosol] | several | - | ECSF_3891 and ECSF_3890 and ECSF_3889 and ECSF_3892 | -
maltopentaose transport via ABC system (periplasm) | ATP [cytosol] + H2O [cytosol] + Maltopentaose [periplasm] => ADP [cytosol] + H+ [cytosol] + Maltopentaose [cytosol] + Phosphate [cytosol] | several | - | ECSF_3891 and ECSF_3890 and ECSF_3889 and ECSF_3892 | -
Maltotriose transport via ABC system (periplasm) | ATP [cytosol] + H2O [cytosol] + Maltotriose [periplasm] => ADP [cytosol] + H+ [cytosol] + Maltotriose [cytosol] + Phosphate [cytosol] | several | 3.6.3 | ECSF_3891 and ECSF_3890 and ECSF_3889 and ECSF_3892 | -
maltotetraose transport via ABC system (periplasm) | ATP [cytosol] + H2O [cytosol] + Maltotetraose [periplasm] => ADP [cytosol] + H+ [cytosol] + Maltotetraose [cytosol] + Phosphate [cytosol] | several | 3.6.3 | ECSF_3891 and ECSF_3890 and ECSF_3889 and ECSF_3892 | -
maltose transport via ABC system (periplasm) | ATP [cytosol] + H2O [cytosol] + Maltose [periplasm] => ADP [cytosol] + H+ [cytosol] + Maltose [cytosol] + Phosphate [cytosol] | several | 3.6.3.19 | ECSF_3891 and ECSF_3890 and ECSF_3889 and ECSF_3892 | -
maltose transport via PEP:Pyr PTS (periplasm) | Maltose [periplasm] + Phosphoenolpyruvate [cytosol] => Maltose 6'-phosphate [cytosol] + Pyruvate [cytosol] | several | - | ECSF_2281 and ECSF_1482 and ECSF_2279 and ECSF_2280 | -
Mannose-6-phosphate transport via phosphate antiport (periplasm) | D-Mannose 6-phosphate [periplasm] + 2 Phosphate [cytosol] => D-Mannose 6-phosphate [cytosol] + 2 Phosphate [periplasm] | several | - | ECSF_3513 | -
2-O-alpha-mannosyl-D-glycerate transport via PEP:Pyr PTS (periplasm) | 2(alpha-D-Mannosyl)-D-glycerate [periplasm] + Phosphoenolpyruvate [cytosol] => 2(alpha-D-Mannosyl-6-phosphate)-D-glycerate [cytosol] + Pyruvate [cytosol] | several | - | ECSF_0663 and ECSF_2279 and ECSF_2280 | -
D-mannose transport via PEP:Pyr PTS (periplasm) | D-Mannose [periplasm] + Phosphoenolpyruvate [cytosol] => D-Mannose 6-phosphate [cytosol] + Pyruvate [cytosol] | several | - | ECSF_1673 and ECSF_1674 and ECSF_1675 and ECSF_2279 and ECSF_2280 | -
melibiose transport in via antiport (periplasm) | H+ [periplasm] + Melibiose [cytosol] => H+ [cytosol] + Melibiose [periplasm] | several | - | ECSF_1425 | -
Methanol reversible transport via diffusion (periplasm) | Methanol [periplasm] <=> Methanol [cytosol] | several | - | none (spontaneous) | -
D-methionine transport via ABC system (periplasm) | ATP [cytosol] + H2O [cytosol] + D-Methionine [periplasm] => ADP [cytosol] + H+ [cytosol] + D-Methionine [cytosol] + Phosphate [cytosol] | several | - | ECSF_0214 and ECSF_0215 and ECSF_0213 | -
L-methionine S-oxide transport via ABC system (periplasm) | ATP [cytosol] + H2O [cytosol] + L-Methionine Sulfoxide [periplasm] => ADP [cytosol] + H+ [cytosol] + L-Methionine Sulfoxide [cytosol] + Phosphate [cytosol] | several | - | - | -
L-methionine R-oxide transport via ABC system (periplasm) | ATP [cytosol] + H2O [cytosol] + L-methionine-R-sulfoxide [periplasm] => ADP [cytosol] + H+ [cytosol] + L-methionine-R-sulfoxide [cytosol] + Phosphate [cytosol] | several | - | - | -
L-methionine transport via ABC system (periplasm) | ATP [cytosol] + H2O [cytosol] + L-Methionine [periplasm] => ADP [cytosol] + H+ [cytosol] + L-Methionine [cytosol] + Phosphate [cytosol] | several | - | ECSF_0214 and ECSF_0215 and ECSF_0213 | -
mannitol transport via PEP:Pyr PTS (periplasm) | D-Mannitol [periplasm] + Phosphoenolpyruvate [cytosol] => D-Mannitol 1-phosphate [cytosol] + Pyruvate [cytosol] | several | - | ECSF_3431 and ECSF_2279 and ECSF_2280 | -
manganese (Mn+2) transport in via proton symport (periplasm) | H+ [periplasm] + Mn2+ [periplasm] => H+ [cytosol] + Mn2+ [cytosol] | several | - | ECSF_2261 | -
methanesulfonate transport via ABC system (periplasm) | ATP [cytosol] + H2O [cytosol] + methanesulfonate [periplasm] => ADP [cytosol] + H+ [cytosol] + methanesulfonate [cytosol] + Phosphate [cytosol] | several | - | ECSF_0857 and ECSF_0854 and ECSF_0855 | -
Nicotinic acid uptake (periplasm) | Nicotinate [periplasm] => Nicotinate [cytosol] | several | - | - | -
NMN permease (periplasm) | NMN [periplasm] => NMN [cytosol] | several | - | ECSF_0677 | -
NMN transport via NMN glycohydrolase (periplasm) | H2O [cytosol] + NMN [periplasm] => H+ [cytosol] + Nicotinamide [cytosol] + alpha-D-Ribose 5-phosphate [cytosol] | several | 3.2.2.14 | - | -
Orotate transport via proton symport (2 H) (periplasm) | 2 H+ [periplasm] + Orotate [periplasm] => 2 H+ [cytosol] + Orotate [cytosol] | several | - | ECSF_3356 | -
phosphatidate transport via ABC system (n-C12:0, periplasm) | ATP [cytosol] + H2O [cytosol] + 1,2-didodecanoyl-sn-glycerol 3-phosphate [cytosol] => ADP [cytosol] + H+ [cytosol] + 1,2-didodecanoyl-sn-glycerol 3-phosphate [periplasm] + Phosphate [cytosol] | several | - | ECSF_0835 | -
phosphatidate transport via ABC system (n-C14:0, periplasm) | ATP [cytosol] + H2O [cytosol] + 1,2-ditetradecanoyl-sn-glycerol 3-phosphate [cytosol] => ADP [cytosol] + H+ [cytosol] + 1,2-ditetradecanoyl-sn-glycerol 3-phosphate [periplasm] + Phosphate [cytosol] | several | - | ECSF_0835 | -
phosphatidate transport via ABC system (n-C14:1, periplasm) | ATP [cytosol] + H2O [cytosol] + 1,2-ditetradec-7-enoyl-sn-glycerol 3-phosphate [cytosol] => ADP [cytosol] + H+ [cytosol] + 1,2-ditetradec-7-enoyl-sn-glycerol 3-phosphate [periplasm] + Phosphate [cytosol] | several | - | ECSF_0835 | -
phosphatidate transport via ABC system (n-C16:0, periplasm) | ATP [cytosol] + H2O [cytosol] + 1,2-dihexadecanoyl-sn-glycerol 3-phosphate [cytosol] => ADP [cytosol] + H+ [cytosol] + 1,2-dihexadecanoyl-sn-glycerol 3-phosphate [periplasm] + Phosphate [cytosol] | several | - | ECSF_0835 | -
phosphatidate transport via ABC system (n-C16:1, periplasm) | ATP [cytosol] + H2O [cytosol] + 1,2-dihexadec-9-enoyl-sn-glycerol 3-phosphate [cytosol] => ADP [cytosol] + H+ [cytosol] + 1,2-dihexadec-9-enoyl-sn-glycerol 3-phosphate [periplasm] + Phosphate [cytosol] | several | - | ECSF_0835 | -
phosphatidate transport via ABC system (n-C18:0, periplasm) | ATP [cytosol] + H2O [cytosol] + 1,2-dioctadecanoyl-sn-glycerol 3-phosphate [cytosol] => ADP [cytosol] + H+ [cytosol] + 1,2-dioctadecanoyl-sn-glycerol 3-phosphate [periplasm] + Phosphate [cytosol] | several | - | ECSF_0835 | -
phosphatidate transport via ABC system (n-C18:1, periplasm) | ATP [cytosol] + H2O [cytosol] + 1,2-dioctadec-11-enoyl-sn-glycerol 3-phosphate [cytosol] => ADP [cytosol] + H+ [cytosol] + 1,2-dioctadec-11-enoyl-sn-glycerol 3-phosphate [periplasm] + Phosphate [cytosol] | several | - | ECSF_0835 | -
phenylacetaldehyde reversible transport via proton symport (periplasm) | H+ [periplasm] + Phenylacetaldehyde [periplasm] <=> H+ [cytosol] + Phenylacetaldehyde [cytosol] | several | - | - | -
phosphatidylethanolamine transport via ABC system (n-C12:0, periplasm) | ATP [cytosol] + H2O [cytosol] + phosphatidylethanolamine (didodecanoyl, n-C12:0) [cytosol] => ADP [cytosol] + H+ [cytosol] + phosphatidylethanolamine (didodecanoyl, n-C12:0) [periplasm] + Phosphate [cytosol] | several | - | ECSF_0835 | -
phosphatidylethanolamine transport via ABC system (n-C14:0, periplasm) | ATP [cytosol] + H2O [cytosol] + phosphatidylethanolamine (ditetradecanoyl, n-C14:0) [cytosol] => ADP [cytosol] + H+ [cytosol] + phosphatidylethanolamine (ditetradecanoyl, n-C14:0) [periplasm] + Phosphate [cytosol] | several | - | ECSF_0835 | -
phosphatidylethanolamine transport via ABC system (n-C14:1, periplasm) | ATP [cytosol] + H2O [cytosol] + phosphatidylethanolamine (ditetradec-7-enoyl, n-C14:1) [cytosol] => ADP [cytosol] + H+ [cytosol] + phosphatidylethanolamine (ditetradec-7-enoyl, n-C14:1) [periplasm] + Phosphate [cytosol] | several | - | ECSF_0835 | -
phosphatidylethanolamine transport via ABC system (n-C16:0, periplasm) | ATP [cytosol] + H2O [cytosol] + phosphatidylethanolamine (dihexadecanoyl, n-C16:0) [cytosol] => ADP [cytosol] + H+ [cytosol] + phosphatidylethanolamine (dihexadecanoyl, n-C16:0) [periplasm] + Phosphate [cytosol] | several | - | ECSF_0835 | -
phosphatidylethanolamine transport via ABC system (n-C16:1, periplasm) | ATP [cytosol] + H2O [cytosol] + phosphatidylethanolamine (dihexadec-9enoyl, n-C16:1) [cytosol] => ADP [cytosol] + H+ [cytosol] + phosphatidylethanolamine (dihexadec-9enoyl, n-C16:1) [periplasm] + Phosphate [cytosol] | several | - | ECSF_0835 | -
phosphatidylethanolamine transport via ABC system (n-C18:0, periplasm) | ATP [cytosol] + H2O [cytosol] + phosphatidylethanolamine (dioctadecanoyl, n-C18:0) [cytosol] => ADP [cytosol] + H+ [cytosol] + phosphatidylethanolamine (dioctadecanoyl, n-C18:0) [periplasm] + Phosphate [cytosol] | several | - | ECSF_0835 | -
phosphatidylethanolamine transport via ABC system (n-C18:1, periplasm) | ATP [cytosol] + H2O [cytosol] + phosphatidylethanolamine (dioctadec-11-enoyl, n-C18:1) [cytosol] => ADP [cytosol] + H+ [cytosol] + phosphatidylethanolamine (dioctadec-11-enoyl, n-C18:1) [periplasm] + Phosphate [cytosol] | several | - | ECSF_0835 | -
phosphatidylglycerol transport via ABC system (n-C12:0, periplasm) | ATP [cytosol] + H2O [cytosol] + Phosphatidylglycerol (didodecanoyl, n-C12:0) [cytosol] => ADP [cytosol] + H+ [cytosol] + Phosphatidylglycerol (didodecanoyl, n-C12:0) [periplasm] + Phosphate [cytosol] | several | - | ECSF_0835 | -
phosphatidylglycerol transport via ABC system (n-C14:0, periplasm) | ATP [cytosol] + H2O [cytosol] + Phosphatidylglycerol (ditetradecanoyl, n-C14:0) [cytosol] => ADP [cytosol] + H+ [cytosol] + Phosphatidylglycerol (ditetradecanoyl, n-C14:0) [periplasm] + Phosphate [cytosol] | several | - | ECSF_0835 | -
phosphatidylglycerol transport via ABC system (n-C14:1, periplasm) | ATP [cytosol] + H2O [cytosol] + Phosphatidylglycerol (ditetradec-7-enoyl, n-C14:1) [cytosol] => ADP [cytosol] + H+ [cytosol] + Phosphatidylglycerol (ditetradec-7-enoyl, n-C14:1) [periplasm] + Phosphate [cytosol] | several | - | ECSF_0835 | -
phosphatidylglycerol transport via ABC system (n-C16:0, periplasm) | ATP [cytosol] + H2O [cytosol] + Phosphatidylglycerol (dihexadecanoyl, n-C16:0) [cytosol] => ADP [cytosol] + H+ [cytosol] + Phosphatidylglycerol (dihexadecanoyl, n-C16:0) [periplasm] + Phosphate [cytosol] | several | - | ECSF_0835 | -
phosphatidylglycerol transport via ABC system (n-C16:1, periplasm) | ATP [cytosol] + H2O [cytosol] + Phosphatidylglycerol (dihexadec-9-enoyl, n-C16:1) [cytosol] => ADP [cytosol] + H+ [cytosol] + Phosphatidylglycerol (dihexadec-9-enoyl, n-C16:1) [periplasm] + Phosphate [cytosol] | several | - | ECSF_0835 | -
phosphatidylglycerol transport via ABC system (n-C18:0, periplasm) | ATP [cytosol] + H2O [cytosol] + Phosphatidylglycerol (dioctadecanoyl, n-C18:0) [cytosol] => ADP [cytosol] + H+ [cytosol] + Phosphatidylglycerol (dioctadecanoyl, n-C18:0) [periplasm] + Phosphate [cytosol] | several | - | ECSF_0835 | -
phosphatidylglycerol transport via ABC system (n-C18:1, periplasm) | ATP [cytosol] + H2O [cytosol] + Phosphatidylglycerol (dioctadec-11-enoyl, n-C18:1) [cytosol] => ADP [cytosol] + H+ [cytosol] + Phosphatidylglycerol (dioctadec-11-enoyl, n-C18:1) [periplasm] + Phosphate [cytosol] | several | - | ECSF_0835 | -
phosphatidylglycerophosphate transport via ABC system (n-C12:0, periplasm) | ATP [cytosol] + H2O [cytosol] + Phosphatidylglycerophosphate (didodecanoyl, n-C12:0) [cytosol] => ADP [cytosol] + H+ [cytosol] + Phosphatidylglycerophosphate (didodecanoyl, n-C12:0) [periplasm] + Phosphate [cytosol] | several | - | ECSF_0835 | -
phosphatidylglycerophosphate transport via ABC system (n-C14:0, periplasm) | ATP [cytosol] + H2O [cytosol] + Phosphatidylglycerophosphate (ditetradecanoyl, n-C14:0) [cytosol] => ADP [cytosol] + H+ [cytosol] + Phosphatidylglycerophosphate (ditetradecanoyl, n-C14:0) [periplasm] + Phosphate [cytosol] | several | - | ECSF_0835 | -
phosphatidylglycerophosphate transport via ABC system (n-C14:1, periplasm) | ATP [cytosol] + H2O [cytosol] + Phosphatidylglycerophosphate (ditetradec-7-enoyl, n-C14:1) [cytosol] => ADP [cytosol] + H+ [cytosol] + Phosphatidylglycerophosphate (ditetradec-7-enoyl, n-C14:1) [periplasm] + Phosphate [cytosol] | several | - | ECSF_0835 | -
phosphatidylglycerophosphate transport via ABC system (n-C16:0, periplasm) | ATP [cytosol] + H2O [cytosol] + Phosphatidylglycerophosphate (dihexadecanoyl, n-C16:0) [cytosol] => ADP [cytosol] + H+ [cytosol] + Phosphatidylglycerophosphate (dihexadecanoyl, n-C16:0) [periplasm] + Phosphate [cytosol] | several | - | ECSF_0835 | -
phosphatidylglycerophosphate transport via ABC system (n-C16:1, periplasm) | ATP [cytosol] + H2O [cytosol] + Phosphatidylglycerophosphate (dihexadec-9-enoyl, n-C16:1) [cytosol] => ADP [cytosol] + H+ [cytosol] + Phosphatidylglycerophosphate (dihexadec-9-enoyl, n-C16:1) [periplasm] + Phosphate [cytosol] | several | - | ECSF_0835 | -
phosphatidylglycerophosphate transport via ABC system (n-C18:0, periplasm) | ATP [cytosol] + H2O [cytosol] + Phosphatidylglycerophosphate (dioctadecanoyl, n-C18:0) [cytosol] => ADP [cytosol] + H+ [cytosol] + Phosphatidylglycerophosphate (dioctadecanoyl, n-C18:0) [periplasm] + Phosphate [cytosol] | several | - | ECSF_0835 | -
phosphatidylglycerophosphate transport via ABC system (n-C18:1, periplasm) | ATP [cytosol] + H2O [cytosol] + Phosphatidylglycerophosphate (dioctadec-11-enoyl, n-C18:1) [cytosol] => ADP [cytosol] + H+ [cytosol] + Phosphatidylglycerophosphate (dioctadec-11-enoyl, n-C18:1) [periplasm] + Phosphate [cytosol] | several | - | ECSF_0835 | -
protoheme transport via ABC system (periplasm) | ATP [cytosol] + H2O [cytosol] + Protoheme [cytosol] => ADP [cytosol] + H+ [cytosol] + Protoheme [periplasm] + Phosphate [cytosol] | several | 3.6.3.41 | ECSF_2082 and ECSF_2081 and ECSF_2080 and ECSF_2079 and ECSF_2078 | -
L-phenylalanine reversible transport via proton symport (periplasm) | H+ [periplasm] + L-Phenylalanine [periplasm] <=> H+ [cytosol] + L-Phenylalanine [cytosol] | several | - | ECSF_1386 or ECSF_0120 or ECSF_0506 | -
Pantothenate sodium symporter (periplasm) | Sodium [periplasm] + (R)-Pantothenate [periplasm] => Sodium [cytosol] + (R)-Pantothenate [cytosol] | several | - | ECSF_3090 | -
propanal transport via channel (periplasm) | Propanal [cytosol] <=> Propanal [periplasm] | several | - | - | -
Na+/Propionate symporter (periplasm) | Sodium [periplasm] + Propionate (n-C3:0) [periplasm] => Sodium [cytosol] + Propionate (n-C3:0) [cytosol] | several | - | ECSF_0922 | -
3-phenylpropionate transport via proton symport, reversible (periplasm) | H+ [periplasm] + Phenylpropanoate [periplasm] <=> H+ [cytosol] + Phenylpropanoate [cytosol] | several | - | ECSF_2380 | -
L-Prolinylglycine (Pro-Gly) transport via ABC system (periplasm) | ATP [cytosol] + H2O [cytosol] + L-Prolinylglycine [periplasm] => ADP [cytosol] + H+ [cytosol] + Phosphate [cytosol] + L-Prolinylglycine [cytosol] | several | - | ECSF_3379 and ECSF_3377 and ECSF_3376 and ECSF_3375 and ECSF_3374 | -
L-proline transport via ABC system (periplasm) | ATP [cytosol] + H2O [cytosol] + L-Proline [periplasm] => ADP [cytosol] + H+ [cytosol] + Phosphate [cytosol] + L-Proline [cytosol] | several | - | ECSF_2474 and ECSF_2475 and ECSF_2476 | -
L-proline reversible transport via proton symport (periplasm) | H+ [periplasm] + L-Proline [periplasm] <=> H+ [cytosol] + L-Proline [cytosol] | several | - | ECSF_3991 | -
Na+/Proline-L symporter (periplasm) | Sodium [periplasm] + L-Proline [periplasm] => Sodium [cytosol] + L-Proline [cytosol] | several | - | ECSF_0922 | -
putrescine transport via ABC system (periplasm) | ATP [cytosol] + H2O [cytosol] + Putrescine [periplasm] => ADP [cytosol] + H+ [cytosol] + Phosphate [cytosol] + Putrescine [cytosol] | several | 3.6.3.31 | (ECSF_0779 and ECSF_0780 and ECSF_0781 and ECSF_0782) or (ECSF_1026 and ECSF_1025 and ECSF_1024 and ECSF_1023) or (ECSF_1364 and ECSF_1365 and ECSF_1366 and ECSF_1367) | -
putrescine/ornithine antiporter (periplasm) | Ornithine [cytosol] + Putrescine [periplasm] <=> Ornithine [periplasm] + Putrescine [cytosol] | several | - | ECSF_0627 | -
arginine/ornithine antiporter (periplasm) | L-Arginine [periplasm] + Ornithine [cytosol] <=> L-Arginine [cytosol] + Ornithine [periplasm] | several | - | ECSF_1466 | -
Arginine/agmatine antiport (periplasm) | Agmatine [cytosol] + L-Arginine [periplasm] <=> Agmatine [periplasm] + L-Arginine [cytosol] | several | - | ECSF_3995 | -
L-arginine transport out via proton antiport (cytoplasm to periplasm) | L-Arginine [cytosol] + H+ [periplasm] => L-Arginine [periplasm] + H+ [cytosol] | several | - | ECSF_2715 | -
L-arginine transport via ABC system (periplasm) | L-Arginine [periplasm] + ATP [cytosol] + H2O [cytosol] => ADP [cytosol] + L-Arginine [cytosol] + H+ [cytosol] + Phosphate [cytosol] | several | 3.6.3.21 | (ECSF_2186 and ECSF_2183 and ECSF_2182 and ECSF_2184) or (ECSF_0788 and ECSF_0785 and ECSF_0786 and ECSF_0789 and ECSF_0787) | -
ornithine transport via ABC system (periplasm) | ATP [cytosol] + H2O [cytosol] + Ornithine [periplasm] => ADP [cytosol] + H+ [cytosol] + Ornithine [cytosol] + Phosphate [cytosol] | several | 3.6.3.21 | ECSF_2186 and ECSF_2183 and ECSF_2182 and ECSF_2184 | -
putrescine transport in via proton symport | H+ [periplasm] + Putrescine [periplasm] => H+ [cytosol] + Putrescine [cytosol] | several | - | puuP or ECSF_0627 | -
pyridoxamine import | Pyridoxamine [periplasm] => Pyridoxamine [cytosol] | several | - | - | -
pyridoxine import | Pyridoxine [periplasm] => Pyridoxine [cytosol] | several | - | - | -
pyridoxal import | Pyridoxal [periplasm] => Pyridoxal [cytosol] | several | - | - | -
Quinate transport (periplasm) | Quinate [periplasm] <=> Quinate [cytosol] | several | - | - | -
D-ribose transport via ABC system (periplasm) | ATP [cytosol] + H2O [cytosol] + D-Ribose [periplasm] => ADP [cytosol] + H+ [cytosol] + Phosphate [cytosol] + D-Ribose [cytosol] | several | 3.6.3.17 | (ECSF_4120 and ECSF_4117 and ECSF_4118 and ECSF_4119) or (ECSF_3597 and ECSF_3599 and ECSF_3598 and ECSF_3596) or (ECSF_3968 and ECSF_3969 and ECSF_3967) | -
L-rhamnose transport via proton symport (periplasm) | H+ [periplasm] + L-Rhamnose [periplasm] => H+ [cytosol] + L-Rhamnose [cytosol] | several | - | ECSF_3768 | -
D-sorbitol transport via PEP:Pyr PTS (periplasm) | Phosphoenolpyruvate [cytosol] + D-Sorbitol [periplasm] => Pyruvate [cytosol] + D-Sorbitol 6-phosphate [cytosol] | several | - | ECSF_2279 and ECSF_2280 and ECSF_2496 and ECSF_2498 and ECSF_2497 | -
L-serine reversible transport via proton symport (periplasm) | H+ [periplasm] + L-Serine [periplasm] <=> H+ [cytosol] + L-Serine [cytosol] | several | - | ECSF_2587 or ECSF_2956 | -
L-serine via sodium symport (periplasm) | Sodium [periplasm] + L-Serine [periplasm] => Sodium [cytosol] + L-Serine [cytosol] | several | - | ECSF_2932 | -
shikimate transport in via proton symport (periplasm) | H+ [periplasm] + Shikimate [periplasm] => H+ [cytosol] + Shikimate [cytosol] | several | - | ECSF_1840 | -
sucrose transport via PEP:Pyr  (periplasm) | Phosphoenolpyruvate [cytosol] + Sucrose [periplasm] => Pyruvate [cytosol] + Sucrose 6-phosphate [cytosol] | several | - | ECSF_2281 and ECSF_2291 and ECSF_2279 and ECSF_2280 | -
sulfoacetate transport via ABC system (periplasm) | ATP [cytosol] + H2O [cytosol] + sulfoacetate [periplasm] => ADP [cytosol] + H+ [cytosol] + Phosphate [cytosol] + sulfoacetate [cytosol] | several | - | ECSF_0857 and ECSF_0854 and ECSF_0855 | -
D-tartrate transport via proton symport (3 H) (periplasm) | 3 H+ [periplasm] + D-tartrate [periplasm] => 3 H+ [cytosol] + D-tartrate [cytosol] | several | - | ECSF_4002 | -
taurine transport via ABC system (periplasm) | ATP [cytosol] + H2O [cytosol] + Taurine [periplasm] => ADP [cytosol] + H+ [cytosol] + Phosphate [cytosol] + Taurine [cytosol] | several | 3.6.3.36 | ECSF_0329 and ECSF_0330 and ECSF_0331 | -
thiol:disulfide reductase (DsbC) | protein disulfide isomerase II (oxidized) [periplasm] + fused thiol:disulfide interchange protein (reduced) [cytosol] => protein disulfide isomerase II (reduced) [periplasm] + fused thiol:disulfide interchange protein (oxidized) [cytosol] | several | - | ECSF_2688 and ECSF_4024 | -
thiol:disulfide reductase (DsbG) | fused thiol:disulfide interchange protein (reduced) [cytosol] + periplasmic disulfide isomerase/thiol-disulphide oxidase (oxidized) [periplasm] => fused thiol:disulfide interchange protein (oxidized) [cytosol] + periplasmic disulfide isomerase/thiol-disulphide oxidase (reduced) [periplasm] | several | - | ECSF_4024 and ECSF_0546 | -
thymidine transport in via proton symport (periplasm) | H+ [periplasm] + Thymidine [periplasm] => H+ [cytosol] + Thymidine [cytosol] | several | - | ECSF_2262 or ECSF_2766 | -
thiamine transport via ABC system (periplasm) | ATP [cytosol] + H2O [cytosol] + Thiamin [periplasm] => ADP [cytosol] + H+ [cytosol] + Phosphate [cytosol] + Thiamin [cytosol] | several | - | ECSF_0079 and ECSF_0078 and ECSF_0077 | -
thymine transport out via proton antiport (periplasm) | H+ [periplasm] + Thymine [cytosol] => H+ [cytosol] + Thymine [periplasm] | several | - | - | -
trehalose transport via PEP:Pyr PTS (periplasm) | Phosphoenolpyruvate [cytosol] + Trehalose [periplasm] => Pyruvate [cytosol] + alpha,alpha'-Trehalose 6-phosphate [cytosol] | several | 2.7.1.69 | ECSF_2281 and ECSF_2279 and ECSF_2280 and ECSF_4129 | -
L-tryptophan reversible transport via proton symport (periplasm) | H+ [periplasm] + L-Tryptophan [periplasm] <=> H+ [cytosol] + L-Tryptophan [cytosol] | several | - | ECSF_2995 or ECSF_3554 or ECSF_1386 or ECSF_0120 | -
L-tyrosine reversible transport via proton symport (periplasm) | H+ [periplasm] + L-Tyrosine [periplasm] <=> H+ [cytosol] + L-Tyrosine [cytosol] | several | - | ECSF_1386 or ECSF_1762 or ECSF_0120 or ECSF_0506 | -
uracil transport in via proton symport (periplasm) | H+ [periplasm] + Uracil [periplasm] => H+ [cytosol] + Uracil [cytosol] | several | - | ECSF_2338 | -
Urea transport via facilitate diffusion (periplasm) | Urea [periplasm] <=> Urea [cytosol] | several | - | ECSF_3787 | -
uridine transport in via proton symport (periplasm) | H+ [periplasm] + Uridine [periplasm] => H+ [cytosol] + Uridine [cytosol] | several | - | ECSF_2262 or ECSF_2766 | -
L-valine transport via ABC system (periplasm) | ATP [cytosol] + H2O [cytosol] + L-Valine [periplasm] => ADP [cytosol] + H+ [cytosol] + Phosphate [cytosol] + L-Valine [cytosol] | several | - | ECSF_3271 and ECSF_3272 and ECSF_3274 and ECSF_3279 and ECSF_3273 | -
L-valine reversible transport via proton symport (periplasm) | H+ [periplasm] + L-Valine [periplasm] <=> H+ [cytosol] + L-Valine [cytosol] | several | - | ECSF_0361 or (ECSF_2479 and ECSF_2478) | -
xanthine transport in via proton symport (periplasm) | H+ [periplasm] + Xanthine [periplasm] => H+ [cytosol] + Xanthine [cytosol] | several | - | ECSF_3490 or ECSF_2678 | -
xanthine reversible transport (periplasm) | Xanthine [periplasm] <=> Xanthine [cytosol] | several | - | - | -
Xanthosine transport via proton symport (periplasm) | H+ [periplasm] + Xanthosine [periplasm] <=> H+ [cytosol] + Xanthosine [cytosol] | several | - | ECSF_2269 | -
L-xylulose transport in via proton symport (periplasm) | H+ [periplasm] + L-Xylulose [periplasm] => H+ [cytosol] + L-Xylulose [cytosol] | several | - | ECSF_3413 and ECSF_3414 and ECSF_3415 | -
D-xylose transport via ABC system (periplasm) | ATP [cytosol] + H2O [cytosol] + D-Xylose [periplasm] => ADP [cytosol] + H+ [cytosol] + Phosphate [cytosol] + D-Xylose [cytosol] | several | - | ECSF_3401 and ECSF_3402 and ECSF_3403 | -
Tartrate facilitated transport periplasm | L-tartrate [periplasm] <=> L-tartrate [cytosol] | several | - | - | -
Tartrate/succinate antiporter (periplasm) | Succinate [cytosol] + L-tartrate [periplasm] <=> Succinate [periplasm] + L-tartrate [cytosol] | several | - | ECSF_2907 | -
succinate transport via proton symport (2 H) (periplasm) | 2 H+ [periplasm] + Succinate [periplasm] => 2 H+ [cytosol] + Succinate [cytosol] | several | - | ECSF_3356 | -
Citrate transport via succinate antiport (periplasm) | Citrate [periplasm] + Succinate [cytosol] => Citrate [cytosol] + Succinate [periplasm] | several | - | ECSF_0552 | -
citrate transport out via proton antiport (periplasm) | Citrate [cytosol] + H+ [periplasm] => Citrate [periplasm] + H+ [cytosol] | several | - | - | -
Succintate transport via proton symport (3 H) (periplasm) | 3 H+ [periplasm] + Succinate [periplasm] => 3 H+ [cytosol] + Succinate [cytosol] | several | - | ECSF_4002 or ECSF_4026 | -
succinate:aspartate antiporter (periplasm) | L-Aspartate [periplasm] + Succinate [cytosol] => L-Aspartate [cytosol] + Succinate [periplasm] | several | - | ECSF_4026 or ECSF_4002 or ECSF_0561 | - Closed in the default model.
succinate transport out via proton antiport (periplasm) | H+ [periplasm] + Succinate [cytosol] => H+ [cytosol] + Succinate [periplasm] | several | - | - | -
succinate:fumarate antiporter (periplasm) | Fumarate [periplasm] + Succinate [cytosol] => Fumarate [cytosol] + Succinate [periplasm] | several | - | ECSF_4002 or ECSF_0561 or ECSF_4026 | - Closed in the default model.
succinate:malate antiporter (periplasm) | L-Malate [periplasm] + Succinate [cytosol] => L-Malate [cytosol] + Succinate [periplasm] | several | - | ECSF_4026 or ECSF_4002 or ECSF_0561 | - Closed in the default model.
L-malate transport out via proton antiport (periplasm) | H+ [periplasm] + L-Malate [cytosol] => H+ [cytosol] + L-Malate [periplasm] | several | - | - | -
Malate transport via proton symport (2 H) (periplasm) | 2 H+ [periplasm] + L-Malate [periplasm] => 2 H+ [cytosol] + L-Malate [cytosol] | several | - | ECSF_3356 | -
Malate transport via proton symport (3 H) (periplasm) | 3 H+ [periplasm] + L-Malate [periplasm] => 3 H+ [cytosol] + L-Malate [cytosol] | several | - | ECSF_4002 or ECSF_4026 | -
succinate:D-tartrate antiporter (periplasm) | Succinate [cytosol] + D-tartrate [periplasm] => Succinate [periplasm] + D-tartrate [cytosol] | several | - | ECSF_4002 | - Closed in the default model.
Aminoimidazole riboside facilitated transport periplasm | Aminoimidazole-riboside [periplasm] <=> Aminoimidazole-riboside [cytosol] | several | - | - | -
L cystine uptake via ABC system periplasm | ATP [cytosol] + L-Cystine [periplasm] + H2O [cytosol] => ADP [cytosol] + L-Cystine [cytosol] + H+ [cytosol] + Phosphate [cytosol] | several | 3.6.3.21 | - | -
4-hydroxy-L-threonine transport | 4-Hydroxy-L-threonine [periplasm] + H+ [periplasm] <=> 4-Hydroxy-L-threonine [cytosol] + H+ [cytosol] | several | - | ECSF_2956 | -
D xylose transport in via proton symport periplasm | H+ [periplasm] + D-Xylose [periplasm] => H+ [cytosol] + D-Xylose [cytosol] | several | - | ECSF_0023 | -
1-deoxy-d-xyluose transport | 1-deoxy-D-xylulose [periplasm] + H+ [periplasm] => 1-deoxy-D-xylulose [cytosol] + H+ [cytosol] | several | - | - | -
deoxy D ribose transport via proton symport periplasm | 2-Deoxy-D-ribose [periplasm] + H+ [periplasm] <=> 2-Deoxy-D-ribose [cytosol] + H+ [cytosol] | several | - | ECSF_4184 | -
Oxaloacetate transport via proton symport 2 H  periplasm | 2 H+ [periplasm] + Oxaloacetate [periplasm] => 2 H+ [cytosol] + Oxaloacetate [cytosol] | several | - | ECSF_3356 | -
4 hydroxyphenylacetate transport in via proton symport periplasm | 4-Hydroxyphenylacetate [periplasm] + H+ [periplasm] => 4-Hydroxyphenylacetate [cytosol] + H+ [cytosol] | several | - | ECSF_2126 | -
Cyanate transport via proton symport (periplasm) | Cyanate [periplasm] + H+ [periplasm] => Cyanate [cytosol] + H+ [cytosol] | several | - | - | -
psicoselysine transport via proton symport (periplasm) | H+ [periplasm] + psicoselysine [periplasm] => H+ [cytosol] + psicoselysine [cytosol] | several | - | - | -
S-methylmethionine permease (periplasm) | H+ [periplasm] + S-Methyl-L-methionine [periplasm] => H+ [cytosol] + S-Methyl-L-methionine [cytosol] | several | - | - | -
N-Acetyl-D-galactosamine transport via PEP:Pyr PTS  (periplasm) | N-Acetyl-D-galactosamine [periplasm] + Phosphoenolpyruvate [cytosol] => N Acetyl D galactosamine 6 phosphate [cytosol] + Pyruvate [cytosol] | several | - | ECSF_2969 and ECSF_2970 and ECSF_2971 and ECSF_2972 and ECSF_2973 | -
L-arabinose transport via ABC system (periplasm) | L-Arabinose [periplasm] + ATP [cytosol] + H2O [cytosol] => ADP [cytosol] + L-Arabinose [cytosol] + H+ [cytosol] + Phosphate [cytosol] | several | 3.6.3.17 | ECSF_1756 and ECSF_1755 and ECSF_1754 | -
L-arabinose transport via proton symport (periplasm) | L-Arabinose [periplasm] + H+ [periplasm] <=> L-Arabinose [cytosol] + H+ [cytosol] | several | - | ECSF_2656 | -
L-arabinose transport via proton antiport (periplasm) | L-Arabinose [cytosol] + H+ [periplasm] => L-Arabinose [periplasm] + H+ [cytosol] | several | - | ECSF_1425 | -
Lysine/Cadaverine antiporter (periplasm) | 1,5-Diaminopentane [cytosol] + H+ [periplasm] + L-Lysine [periplasm] => 1,5-Diaminopentane [periplasm] + H+ [cytosol] + L-Lysine [cytosol] | several | - | ECSF_4021 | -
L-lysine transport out via proton antiport (cytoplasm to periplasm) | H+ [periplasm] + L-Lysine [cytosol] => H+ [cytosol] + L-Lysine [periplasm] | several | - | ECSF_2715 | -
L-lysine transport via ABC system (periplasm) | ATP [cytosol] + H2O [cytosol] + L-Lysine [periplasm] => ADP [cytosol] + H+ [cytosol] + L-Lysine [cytosol] + Phosphate [cytosol] | several | 3.6.3.21 | ECSF_2186 and ECSF_2183 and ECSF_2182 and ECSF_2184 | -
L-lysine transport in via proton symport (periplasm) | H+ [periplasm] + L-Lysine [periplasm] => H+ [cytosol] + L-Lysine [cytosol] | several | - | ECSF_2038 | -
D-carnitine transport via ABC system (periplasm) | ATP [cytosol] + D-Carnitine [periplasm] + H2O [cytosol] => ADP [cytosol] + D-Carnitine [cytosol] + H+ [cytosol] + Phosphate [cytosol] | several | - | ECSF_2474 and ECSF_2475 and ECSF_2476 | -
D-carnitine outward transport (H+ antiport) | D-Carnitine [periplasm] + H+ [periplasm] <=> D-Carnitine [cytosol] + H+ [cytosol] | several | - | ECSF_3991 | -
L-carnitine/D-carnitine antiporter (periplasm) | D-Carnitine [cytosol] + L-Carnitine [periplasm] => D-Carnitine [periplasm] + L-Carnitine [cytosol] | several | - | ECSF_0045 | -
L-cysteine export via ABC system (cytoplasm to periplasm) | ATP [cytosol] + L-Cysteine [cytosol] + H2O [cytosol] => ADP [cytosol] + L-Cysteine [periplasm] + H+ [cytosol] + Phosphate [cytosol] | several | 3.6.3.21 | ECSF_0810 and ECSF_0811 | -
L-cysteine uptake via ABC system (periplasm) | ATP [cytosol] + L-Cysteine [periplasm] + H2O [cytosol] => ADP [cytosol] + L-Cysteine [cytosol] + H+ [cytosol] + Phosphate [cytosol] | several | 3.6.3.21 | - | -
L-cysteine export via facilitated transport | L-Cysteine [cytosol] => L-Cysteine [periplasm] | several | - | ECSF_2417 or ECSF_1430 | -
formate transport via proton symport (uptake only, periplasm) | Formate [periplasm] + H+ [periplasm] => Formate [cytosol] + H+ [cytosol] | several | - | ECSF_0825 | -
formate transport via diffusion (cytoplasm to periplasm) | Formate [cytosol] => Formate [periplasm] | several | - | ECSF_0825 | -
glutathione export via ABC system (cytoplasm to periplasm) | ATP [cytosol] + Reduced glutathione [cytosol] + H2O [cytosol] => ADP [cytosol] + Reduced glutathione [periplasm] + H+ [cytosol] + Phosphate [cytosol] | several | - | ECSF_0810 and ECSF_0811 | -
Reduced glutathione via ABC system (periplasm) | ATP [cytosol] + Reduced glutathione [periplasm] + H2O [cytosol] => ADP [cytosol] + Reduced glutathione [cytosol] + H+ [cytosol] + Phosphate [cytosol] | several | - | ECSF_0753 and ECSF_0754 and ECSF_0755 and ECSF_0756 | -
Indole transport via proton symport, reversible (periplasm) | H+ [periplasm] + Indole [periplasm] <=> H+ [cytosol] + Indole [cytosol] | several | - | ECSF_2995 | -
Indole transport via proton symport; irreversible (periplasm) | H+ [cytosol] + Indole [cytosol] => H+ [periplasm] + Indole [periplasm] | several | - | ECSF_0423 | -
Lactose transport via proton aniport (periplasm) | H+ [periplasm] + Lactose [cytosol] => H+ [cytosol] + Lactose [periplasm] | several | - | ECSF_2051 or ECSF_1425 | -
Lactose transport via proton symport (periplasm) | H+ [periplasm] + Lactose [periplasm] <=> H+ [cytosol] + Lactose [cytosol] | several | - | ECSF_0314 | -
spermidine transport via ABC system (periplasm) | ATP [cytosol] + H2O [cytosol] + Spermidine [periplasm] => ADP [cytosol] + H+ [cytosol] + Phosphate [cytosol] + Spermidine [cytosol] | several | 3.6.3.31 | (ECSF_1026 and ECSF_1025 and ECSF_1024 and ECSF_1023) or (ECSF_1364 and ECSF_1365 and ECSF_1366 and ECSF_1367) | -
spermidine transport out via proton antiport (periplasm) | H+ [periplasm] + Spermidine [cytosol] => H+ [cytosol] + Spermidine [periplasm] | several | - | ECSF_1459 and ECSF_1460 | -
L-threonine transport via ABC system (periplasm) | ATP [cytosol] + H2O [cytosol] + L-Threonine [periplasm] => ADP [cytosol] + H+ [cytosol] + Phosphate [cytosol] + L-Threonine [cytosol] | several | - | ECSF_3271 and ECSF_3272 and ECSF_3274 and ECSF_3279 and ECSF_3273 | -
L-threonine efflux transport via proton antiport (periplasm) | H+ [periplasm] + L-Threonine [cytosol] => H+ [cytosol] + L-Threonine [periplasm] | several | - | ECSF_0739 or ECSF_3662 | -
L-threonine reversible transport via proton symport (periplasm) | H+ [periplasm] + L-Threonine [periplasm] <=> H+ [cytosol] + L-Threonine [cytosol] | several | - | ECSF_2956 | -
L-threonine  via sodium symport (periplasm) | Sodium [periplasm] + L-Threonine [periplasm] => Sodium [cytosol] + L-Threonine [cytosol] | several | - | ECSF_2932 | -
D-arabinose transport via proton antiport (periplasm) | D-Arabinose [cytosol] + H+ [periplasm] => D-Arabinose [periplasm] + H+ [cytosol] | several | - | ECSF_1425 | -
D-arabinose transport via proton symport (periplasm) | D-Arabinose [periplasm] + H+ [periplasm] <=> D-Arabinose [cytosol] + H+ [cytosol] | several | - | ECSF_2656 | -
D-arabinose transport via ABC system (periplasm) | D-Arabinose [periplasm] + ATP [cytosol] + H2O [cytosol] => ADP [cytosol] + D-Arabinose [cytosol] + H+ [cytosol] + Phosphate [cytosol] | several | - | ECSF_1756 and ECSF_1755 and ECSF_1754 | -

Subsystem: Transport, Inner Membrane